Pathway: Valine, leucine and isoleucine biosynthesis - Klebsiella sp. PCX
KEGG pathway klx00290
Organism: Klebsiella sp. PCX (Prokaryotes > Bacteria > Enterobacteria > Klebsiella)
Genes are placed on KEGG's reference pathway by orthology. The organism may not use every step.
Only part of this genome's gene assignments is listed here.
Class: Metabolism > Amino acid metabolism

[Valine/isoleucine biosynthesis, pyruvate => valine / 2-oxobutanoate => isoleucine (module M00019, complete in this genome)]
(1) Pyruvate => (S)-2-Acetolactate. (S)-2-Acetolactate + CO2 <=> 2 Pyruvate (R00226, EC 2.2.1.6). Catalysed by acetolactate synthase I/III small subunit: ilvN (GQR96_03885), ilvN (GQR96_24470); acetolactate synthase II small subunit: ilvM (GQR96_00610).
(2) (S)-2-Acetolactate <=> 3-Hydroxy-3-methyl-2-oxobutanoic acid (R05071, EC 1.1.1.86). Catalysed by ketol-acid reductoisomerase: ilvC (GQR96_00635).
(3) 3-Hydroxy-3-methyl-2-oxobutanoic acid <=> (R)-2,3-Dihydroxy-3-methylbutanoate. (R)-2,3-Dihydroxy-3-methylbutanoate + NADP+ <=> 3-Hydroxy-3-methyl-2-oxobutanoic acid + NADPH + H+ (R04440, EC 1.1.1.86). Catalysed by ketol-acid reductoisomerase: ilvC.
- Alternative to steps 2-3: (S)-2-Acetolactate => (R)-2,3-Dihydroxy-3-methylbutanoate. (R)-2,3-Dihydroxy-3-methylbutanoate + NADP+ <=> (S)-2-Acetolactate + NADPH + H+ (R04439, EC 1.1.1.86). Catalysed by ketol-acid reductoisomerase: ilvC.
(4) (R)-2,3-Dihydroxy-3-methylbutanoate => 3-Methyl-2-oxobutanoic acid. (R)-2,3-Dihydroxy-3-methylbutanoate <=> 3-Methyl-2-oxobutanoic acid + H2O (R04441, EC 4.2.1.9). Catalysed by dihydroxy-acid dehydratase: ilvD (GQR96_00620).
(5) 3-Methyl-2-oxobutanoic acid => L-Valine. L-Valine + 2-Oxoglutarate <=> 3-Methyl-2-oxobutanoic acid + L-Glutamate (R01214, EC 2.6.1.42). Catalysed by branched-chain amino acid aminotransferase: ilvE (GQR96_00615).
(6) New starting compound: 2-Oxobutanoate => (S)-2-Aceto-2-hydroxybutanoate. Pyruvate + 2-Oxobutanoate <=> (S)-2-Aceto-2-hydroxybutanoate + CO2 (R08648, EC 2.2.1.6). Catalysed by acetolactate synthase I/III small subunit: ilvN; acetolactate synthase II small subunit: ilvM.
(7) (S)-2-Aceto-2-hydroxybutanoate <=> (R)-3-Hydroxy-3-methyl-2-oxopentanoate (R05069, EC 1.1.1.86). Catalysed by ketol-acid reductoisomerase: ilvC.
(8) (R)-3-Hydroxy-3-methyl-2-oxopentanoate <=> (R)-2,3-Dihydroxy-3-methylpentanoate. (R)-2,3-Dihydroxy-3-methylpentanoate + NADP+ <=> (R)-3-Hydroxy-3-methyl-2-oxopentanoate + NADPH + H+ (R05068, EC 1.1.1.86). Catalysed by ketol-acid reductoisomerase: ilvC.
(9) (R)-2,3-Dihydroxy-3-methylpentanoate => (S)-3-Methyl-2-oxopentanoic acid. (R)-2,3-Dihydroxy-3-methylpentanoate <=> (S)-3-Methyl-2-oxopentanoic acid + H2O (R05070, EC 4.2.1.9). Catalysed by dihydroxy-acid dehydratase: ilvD.
(10) (S)-3-Methyl-2-oxopentanoic acid => L-Isoleucine. L-Isoleucine + 2-Oxoglutarate <=> (S)-3-Methyl-2-oxopentanoic acid + L-Glutamate (R02199, EC 2.6.1.42). Catalysed by branched-chain amino acid aminotransferase: ilvE.

[Leucine biosynthesis, 2-oxoisovalerate => 2-oxoisocaproate (module M00432, complete in this genome)]
(1) 3-Methyl-2-oxobutanoic acid + Acetyl-CoA => alpha-Isopropylmalate. alpha-Isopropylmalate + CoA <=> Acetyl-CoA + 3-Methyl-2-oxobutanoic acid + H2O (R01213, EC 2.3.3.13). Catalysed by 2-isopropylmalate synthase: leuA (GQR96_03865), leuA (GQR96_18925).
(2) alpha-Isopropylmalate <=> (2R,3S)-3-Isopropylmalate. alpha-Isopropylmalate <=> 2-Isopropylmaleate + H2O (R03968, EC 4.2.1.33). Catalysed by 3-isopropylmalate/(R)-2-methylmalate dehydratase large subunit: leuC (GQR96_03855); 3-isopropylmalate/(R)-2-methylmalate dehydratase small subunit: leuD (GQR96_03850). Then: (2R,3S)-3-Isopropylmalate <=> 2-Isopropylmaleate + H2O (R04001, EC 4.2.1.33). Catalysed by 3-isopropylmalate/(R)-2-methylmalate dehydratase large subunit: leuC; 3-isopropylmalate/(R)-2-methylmalate dehydratase small subunit: leuD.
(3) (2R,3S)-3-Isopropylmalate => 4-Methyl-2-oxopentanoate. (2R,3S)-3-Isopropylmalate + NAD+ <=> (2S)-2-Isopropyl-3-oxosuccinate + NADH + H+ (R04426, EC 1.1.1.85). Catalysed by 3-isopropylmalate dehydrogenase: leuB (GQR96_03860). Then: 4-Methyl-2-oxopentanoate + CO2 <=> (2S)-2-Isopropyl-3-oxosuccinate (R01652). Non-enzymatic.

[Isoleucine biosynthesis, pyruvate => 2-oxobutanoate (module M00535, partly present)]
(1) Pyruvate => (R)-2-Methylmalate. Reaction R07399.
(2) (R)-2-Methylmalate => 2-Methylmaleate. (R)-2-Methylmalate <=> 2-Methylmaleate + H2O (R03896, EC 4.2.1.35). Catalysed by 3-isopropylmalate/(R)-2-methylmalate dehydratase large subunit: leuC; 3-isopropylmalate/(R)-2-methylmalate dehydratase small subunit: leuD.
(3) 2-Methylmaleate => D-erythro-3-Methylmalate. 2-Methylmaleate + H2O <=> D-erythro-3-Methylmalate (R03898, EC 4.2.1.35). Catalysed by 3-isopropylmalate/(R)-2-methylmalate dehydratase large subunit: leuC; 3-isopropylmalate/(R)-2-methylmalate dehydratase small subunit: leuD.
(4) D-erythro-3-Methylmalate => 2-Oxobutanoate. 2-Oxobutanoate + CO2 + NADH + H+ <=> D-erythro-3-Methylmalate + NAD+ (R00994, EC 1.1.1.85). Catalysed by 3-isopropylmalate dehydrogenase: leuB.

[Further reactions]
- L-Threonine => 2-Oxobutanoate. L-Threonine <=> 2-Oxobutanoate + Ammonia (R00996, EC 4.3.1.19). Catalysed by threonine dehydratase: ilvA (GQR96_00625), tdcB (GQR96_14955).
- 3-Methyl-2-oxobutanoic acid <=> L-Valine. L-Valine + Pyruvate <=> 3-Methyl-2-oxobutanoic acid + L-Alanine (R01215, EC 2.6.1.66). Catalysed by valine--pyruvate aminotransferase: avtA (GQR96_23790); alanine-synthesizing transaminase: alaA (GQR96_17385).
- L-Leucine <=> 4-Methyl-2-oxopentanoate. L-Leucine + 2-Oxoglutarate <=> 4-Methyl-2-oxopentanoate + L-Glutamate (R01090, EC 2.6.1.42). Catalysed by branched-chain amino acid aminotransferase: ilvE.

[Modules complete in this genome]
- Valine/isoleucine biosynthesis, pyruvate => valine / 2-oxobutanoate => isoleucine (M00019)
- Isoleucine biosynthesis, threonine => 2-oxobutanoate => isoleucine (M00570)
- Leucine biosynthesis, 2-oxoisovalerate => 2-oxoisocaproate (M00432)
